# Aminoacyl-tRNA biosynthesis - Psychrobacter sp. P11G5
KEGG pathway psyg00970
Organism: Psychrobacter sp. P11G5 (Prokaryotes > Bacteria > other Gammaproteobacteria > Psychrobacter)
Derived from the reference map by orthology, which does not show that the pathway is active here.
Class: Genetic Information Processing > Translation

## Reactions
L-Asparaginyl-tRNA(Asn) => L-Aspartyl-tRNA(Asn). L-Asparaginyl-tRNA(Asn) + L-Glutamate + Orthophosphate + ADP <=> L-Aspartyl-tRNA(Asn) + L-Glutamine + ATP + H2O (R04212, EC 6.3.5.6). Catalysed by aspartyl-tRNA(Asn)/glutamyl-tRNA(Gln) amidotransferase subunit A: AK825_01205, AK825_02820; aspartyl-tRNA(Asn)/glutamyl-tRNA(Gln) amidotransferase subunit B: gatB (AK825_02815); aspartyl-tRNA(Asn)/glutamyl-tRNA(Gln) amidotransferase subunit C: AK825_02825.
Glutaminyl-tRNA => L-Glutamyl-tRNA(Gln). Glutaminyl-tRNA + L-Glutamate + Orthophosphate + ADP <=> L-Glutamyl-tRNA(Gln) + L-Glutamine + ATP + H2O (R03905, EC 6.3.5.7). Catalysed by aspartyl-tRNA(Asn)/glutamyl-tRNA(Gln) amidotransferase subunit A: AK825_01205, AK825_02820; aspartyl-tRNA(Asn)/glutamyl-tRNA(Gln) amidotransferase subunit B: gatB; aspartyl-tRNA(Asn)/glutamyl-tRNA(Gln) amidotransferase subunit C: AK825_02825.
L-Glutamate => L-Glutamyl-tRNA(Glu). tRNA(Glu) + L-Glutamate + ATP <=> L-Glutamyl-tRNA(Glu) + Diphosphate + AMP (R05578, EC 6.1.1.17). Catalysed by glutamyl-tRNA synthetase: AK825_13410.

## Other genes on the map
AK825_03230: tRNA-Ala [K14218]
AK825_12855: tRNA-Ala [K14218]
AK825_13420: tRNA-Ala [K14218]
AK825_13675: tRNA-Ala [K14218]
AK825_13700: tRNA-Ala [K14218]
AK825_01015: tRNA-Arg [K14219]
AK825_01500: tRNA-Arg [K14219]
AK825_02705: tRNA-Arg [K14219]
AK825_07185: tRNA-Arg [K14219]
AK825_09740: tRNA-Asn [K14220]
AK825_09745: tRNA-Asn [K14220]
AK825_03970: tRNA-Asp [K14221]
AK825_08905: tRNA-Asp [K14221]
AK825_04710: tRNA-Cys [K14222]
AK825_01050: tRNA-Gln [K14223]
AK825_01055: tRNA-Gln [K14223]
AK825_09935: tRNA-Glu [K14224]
AK825_13425: tRNA-Glu [K14224]
AK825_02485: tRNA-Gly [K14225]
AK825_05490: tRNA-Gly [K14225]
AK825_11825: tRNA-Gly [K14225]
AK825_01505: tRNA-His [K14226]
AK825_03225: tRNA-Ile [K14227]
AK825_12860: tRNA-Ile [K14227]
AK825_13680: tRNA-Ile [K14227]
AK825_13705: tRNA-Ile [K14227]
AK825_00380: tRNA-Leu [K14228]
AK825_04235: tRNA-Leu [K14228]
AK825_04705: tRNA-Leu [K14228]
AK825_08805: tRNA-Leu [K14228]
AK825_03305: tRNA-Lys [K14229]
AK825_03310: tRNA-Lys [K14229]
AK825_00385: tRNA-Met [K14230]
AK825_02070: tRNA-Met [K14230]
AK825_05655: tRNA-Met [K14230]
AK825_13855: tRNA-Phe [K14231]
AK825_01495: tRNA-Pro [K14232]
AK825_02810: tRNA-Pro [K14232]
AK825_01010: tRNA-Ser [K14233]
AK825_09760: tRNA-Ser [K14233]
AK825_13310: tRNA-Ser [K14233]
AK825_02475: tRNA-Thr [K14234]
AK825_02490: tRNA-Thr [K14234]
AK825_12460: tRNA-Trp [K14235]
AK825_02480: tRNA-Tyr [K14236]
AK825_03965: tRNA-Val [K14237]
AK825_08900: tRNA-Val [K14237]
AK825_11150: tRNA-Val [K14237]
